AAA027M14Balanced (celawson87/reverseEcology): genome-scale metabolic model of an organism or community that the file does not name
File AAA027M14Balanced.xml in the GitHub repository celawson87/reverseEcology.

The model has 376 reactions, 515 metabolites and 248 genes. Metabolites by compartment: cytoplasm 497, extracellular 18.

Subsystems (reactions, genes):
- mycolic acid synthesis|Fatty Acid Biosynthesis FASII: 26, 4
- Glycerolipid and Glycerophospholipid Metabolism in Bacteria: 26, 2
- Recycling of Peptidoglycan Amino Acids|Protein degradation: 18, 1
- Teichoic and lipoteichoic acids biosynthesis|Methicillin resistance in Staphylococci|Teichuronic acid biosynthesis: 10, 2
- Anaerobic benzoate metabolism|Isoleucine degradation|Acetyl-CoA fermentation to Butyrate|Polyhydroxybutyrate metabolism|Fatty acid degradation regulons|Butanol Biosynthesis|Carbonate Biomineralization|n-Phenylalkanoic acid degradation|Valine degradation: 9, 2
- polyprenyl synthesis|Nonmevalonate Branch of Isoprenoid Biosynthesis|Isoprenoid Biosynthesis: 7, 4
- De Novo Purine Biosynthesis: 7, 8
- Xanthosine utilization (xap region): 7, 1
- Methylglyoxal Metabolism|Glycerolipid and Glycerophospholipid Metabolism in Bacteria|Entner-Doudoroff Pathway|Pyruvate metabolism II: acetyl-CoA, acetogenesis from pyruvate: 6, 1
- Peptidoglycan Biosynthesis|Peptidoglycan Biosynthesis 2: 6, 4
- Coenzyme A Biosynthesis|Branched-Chain Amino Acid Biosynthesis: 6, 1
- Pterin metabolism|Methanopterin biosynthesis2|tRNA modification Archaea Henri|Folate Biosynthesis|Queuosine-Archaeosine Biosynthesis|Folate Biosynthesis (Phoenix Copy)|Zinc regulated enzymes|Pterin metabolism 3: 5, 1
- Methionine Biosynthesis: 5, 4
- Coenzyme A Biosynthesis: 5, 3
- Histidine Biosynthesis: 5, 5
- Reactions with no subsystem: 4, 6
- Respiratory Complex I: 4, 15
- Glycerol and Glycerol-3-phosphate Uptake and Utilization: 4, 2
- Purine conversions: 4, 5
- Menaquinone and Phylloquinone Biosynthesis: 4, 3
- Fermentations: Lactate|Lactate utilization|Respiratory dehydrogenases 1|Fermentations: Mixed acid: 4, 1
- De Novo Pyrimidine Synthesis|YgfZ: 4, 3
- pyrimidine conversions: 4, 3
- Isobutyryl-CoA to Propionyl-CoA Module|Isoleucine degradation|Acetone Butanol Ethanol Synthesis|Acetyl-CoA fermentation to Butyrate|Valine degradation: 3, 1
- TCA Cycle: 3, 2
- ABC transporter branched-chain amino acid (TC 3.A.1.4.1): 3, 3
- Common Pathway For Synthesis of Aromatic Compounds (DAHP synthase to chorismate)|Chorismate Synthesis: 3, 3
- Threonine and Homoserine Biosynthesis|Methionine Biosynthesis: 3, 2
- Proteorhodopsin|Carotenoids: 3, 1
- Alanine biosynthesis|Leucine Biosynthesis|Isoleucine degradation|Aminotransferases:Aromatic Pathway and More, A work in progress|Pyruvate Alanine Serine Interconversions|Dehydrogenase complexes|Branched-Chain Amino Acid Biosynthesis|Leucine Degradation and HMG-CoA Metabolism|Methionine Salvage|Branched chain amino acid degradation regulons|Valine degradation: 3, 1
- Hexitol degradation|Calvin-Benson cycle|Formaldehyde assimilation: Ribulose monophosphate pathway|Glycolysis and Gluconeogenesis: 3, 1
- Auxin biosynthesis|Tryptophan synthesis: 3, 2
- Aminotransferases:Aromatic Pathway and More, A work in progress|Histidine Biosynthesis|Homogentisate pathway of aromatic compound degradation: 3, 1
- Pyridoxin (Vitamin B6) Biosynthesis: 3, 3
- Protein Acetylation and Deacetylation in Bacteria|Methylcitrate cycle|Ketoisovalerate oxidoreductase|Pyruvate metabolism II: acetyl-CoA, acetogenesis from pyruvate: 3, 1
- MLST|Purine conversions: 3, 1
- Fructooligosaccharides(FOS) and Raffinose Utilization|Maltose and Maltodextrin Utilization: 3, 1
- Lysine Biosynthesis DAP Pathway: 3, 3
- Purine Utilization|Hydantoin metabolism: 3, 1
- Sulfate assimilation|Methionine Biosynthesis: 2, 2
- Fructooligosaccharides(FOS) and Raffinose Utilization|Sucrose utilization|Sucrose-specific PTS|Sucrose Metabolism: 2, 1
- Phosphate metabolism|NAD and NADP cofactor biosynthesis global: 2, 3
- Proline, 4-hydroxyproline uptake and utilization|Arginine and Ornithine Degradation: 2, 1
- Proline Synthesis|A Hypothetical Protein Related to Proline Metabolism|Proline, 4-hydroxyproline uptake and utilization: 2, 1
- YgfZ|De Novo Purine Biosynthesis: 2, 2
- Calvin-Benson cycle|Pentose phosphate pathway: 2, 2
- Purine conversions|Menaquinone Biosynthesis via Futalosine: 2, 1
- De Novo Pyrimidine Synthesis: 2, 2
- YgfZ|Histidine Biosynthesis|Zinc regulated enzymes: 2, 1
- Folate Biosynthesis|Folate Biosynthesis (Phoenix Copy)|pyrimidine conversions: 2, 1
- YgfZ|NAD and NADP cofactor biosynthesis global|NAD regulation: 2, 1
- Glycolysis and Gluconeogenesis, including Archaeal enzymes|Hexitol degradation|N-Acetyl-Galactosamine and Galactosamine Utilization|Glycolysis and Gluconeogenesis|D-Tagatose and Galactitol Utilization: 2, 1
- YgfZ|Methionine Biosynthesis|5-FCL-like protein|Acetyl-CoA pathway of CO2 fixation|One-carbon metabolism by tetrahydropterines|Serine-glyoxylate cycle: 2, 1
- Branched-Chain Amino Acid Biosynthesis: 2, 2
- Threonine and Homoserine Biosynthesis: 2, 1
- Proline, 4-hydroxyproline uptake and utilization|Respiratory dehydrogenases 1: 2, 1
- Peptidoglycan Biosynthesis|UDP-N-acetylmuramate from Fructose-6-phosphate Biosynthesis|Peptidoglycan Biosynthesis 2: 2, 2
- Arginine Biosynthesis extended|Arginine Biosynthesis: 2, 2
- Folate Biosynthesis|Folate Biosynthesis (Phoenix Copy)|YgfZ: 2, 1
- N-linked Glycosylation in Bacteria|Lactose and Galactose Uptake and Utilization|Lacto-N-Biose I and Galacto-N-Biose Metabolic Pathway|Rhamnose containing glycans|linker unit-arabinogalactan synthesis: 2, 1
- Murein hydrolase regulation and cell death|tRNA modification Bacteria|pyrimidine conversions: 2, 1
- Fermentations: Lactate|Acetone Butanol Ethanol Synthesis|Glycerolipid and Glycerophospholipid Metabolism in Bacteria|Fermentations: Mixed acid: 2, 1
- De Novo Purine Biosynthesis|Purine conversions: 2, 1
- Pseudomonas quinolone signal PQS|Chorismate: Intermediate for synthesis of PAPA antibiotics, PABA, anthranilate, 3-hydroxyanthranilate and more.|Tryptophan synthesis: 2, 2
- Branched-Chain Amino Acid Biosynthesis|Acetoin, butanediol metabolism: 2, 2
- Fructose utilization: 2, 2
- Glycine and Serine Utilization|Serine Biosynthesis|Pyridoxin (Vitamin B6) Biosynthesis|Aminotransferases:Aromatic Pathway and More, A work in progress: 2, 1
- Deoxyribose and Deoxynucleoside Catabolism|Adenosyl nucleosidases|Purine conversions|pyrimidine conversions: 2, 1
- Lysine Biosynthesis DAP Pathway|Threonine and Homoserine Biosynthesis: 2, 3
- Threonine degradation|Glycine Biosynthesis: 1, 1
- Peptidoglycan Biosynthesis|UDP-N-acetylmuramate from Fructose-6-phosphate Biosynthesis|Sialic Acid Metabolism: 1, 1
- Dehydrogenase complexes|Protein degradation: 1, 1
- Lactose and Galactose Uptake and Utilization|Galactosylceramide and Sulfatide metabolism: 1, 1
- Glyoxylate bypass: 1, 1
- Menaquinone and Phylloquinone Biosynthesis|Siderophore enterobactin biosynthesis and ferric enterbactin transport: 1, 1
- Colanic acid biosynthesis: 1, 1
- Dehydrogenase complexes|Glycolysis and Gluconeogenesis, including Archaeal enzymes|Glycolysis and Gluconeogenesis|Entner-Doudoroff Pathway|Serine-glyoxylate cycle: 1, 2
- Glycine and Serine Utilization|Serine Biosynthesis|Pyridoxin (Vitamin B6) Biosynthesis: 1, 1
- High affinity phosphate transporter and control of PHO regulon|P uptake (cyanobacteria)|Phosphate metabolism: 1, 4
- Peptidoglycan Biosynthesis|Type IV pilus|Peptidoglycan Biosynthesis 2: 1, 1
- Cysteine Biosynthesis: 1, 1
- Inorganic Sulfur Assimilation|Cysteine Biosynthesis: 1, 1
- Peptidoglycan Biosynthesis|Poly-gamma-glutamate biosynthesis|Peptidoglycan Biosynthesis 2|Glutamine, Glutamate, Aspartate and Asparagine Biosynthesis: 1, 1
- Alanine biosynthesis|YgfZ|tRNA modification Bacteria|mcm5s2U biosynthesis in tRNA|Flavohaemoglobin|mnm5U34 biosynthesis bacteria|Fe-cluster assembly|tRNA modification yeast cytoplasmic|tRNA modification Archaea: 1, 1
- Histidine Biosynthesis|Tryptophan synthesis: 1, 1
- Inorganic Sulfur Assimilation|Sulfate assimilation: 1, 1
- dTDP-rhamnose synthesis|Rhamnose containing glycans|linker unit-arabinogalactan synthesis: 1, 5
- Methylglyoxal Metabolism|Glutathione-regulated potassium-efflux system and associated functions|Cobalt-zinc-cadmium resistance|Glutathione: Non-redox reactions: 1, 1
- Alanine biosynthesis|Pyruvate Alanine Serine Interconversions: 1, 1
- Tryptophan synthesis: 1, 1
- Teichoic and lipoteichoic acids biosynthesis: 1, 1
- Protein Acetylation and Deacetylation in Bacteria|Methylcitrate cycle|Propionate-CoA to Succinate Module: 1, 1
- Stringent Response, (p)ppGpp metabolism: 1, 1
- Calvin-Benson cycle|2-phosphoglycolate salvage|Pentose phosphate pathway: 1, 1
- Common Pathway For Synthesis of Aromatic Compounds (DAHP synthase to chorismate)|Chorismate Synthesis|Quinate degradation: 1, 1
- Branched-Chain Amino Acid Biosynthesis|Leucine Biosynthesis: 1, 1
- Pyruvate metabolism I: anaplerotic reactions, PEP: 1, 1
- Pyruvate metabolism I: anaplerotic reactions, PEP|Fermentations: Mixed acid|Serine-glyoxylate cycle: 1, 1
- Phenylalanine and Tyrosine Branches from Chorismate: 1, 1
- De Novo Pyrimidine Synthesis|pyrimidine conversions: 1, 2
- Proline Synthesis|YgfZ|Proline, 4-hydroxyproline uptake and utilization: 1, 1
- Folate Biosynthesis|Folate Biosynthesis (Phoenix Copy)|5-FCL-like protein|One-carbon metabolism by tetrahydropterines|Serine-glyoxylate cycle: 1, 1
- Entner-Doudoroff Pathway: 1, 1
- Ribosome biogenesis bacterial|tRNA modification Bacteria|rRNA modification Bacteria: 1, 1
- Glycine reductase, sarcosine reductase and betaine reductase: 1, 1
- Common Pathway For Synthesis of Aromatic Compounds (DAHP synthase to chorismate)|Chorismate Synthesis|YgfZ: 1, 1
- Inorganic Sulfur Assimilation|Sulfate assimilation|Cysteine Biosynthesis: 1, 1
- Threonine degradation|Proline, 4-hydroxyproline uptake and utilization|Arginine and Ornithine Degradation: 1, 1
- Experimental tye|Heme and Siroheme Biosynthesis: 1, 1
- Dehydrogenase complexes|Methionine Degradation|Pyruvate metabolism II: acetyl-CoA, acetogenesis from pyruvate: 1, 2
- Perosamine Synthesis Vibrio|Colanic acid biosynthesis: 1, 1
- Peptidoglycan Biosynthesis|Methicillin resistance in Staphylococci|Peptidoglycan Biosynthesis 2: 1, 1
- Staphylococcal pathogenicity islands SaPI|Purine conversions: 1, 1
- Purine Utilization: 1, 1
- F0F1-type ATP synthase: 1, 5
- Proline Synthesis|Proline, 4-hydroxyproline uptake and utilization: 1, 1
- De Novo Pyrimidine Synthesis|Allantoin degradation|YgfZ|Zinc regulated enzymes: 1, 1
- Deoxyribose and Deoxynucleoside Catabolism|pyrimidine conversions: 1, 1
- Folate Biosynthesis|Folate Biosynthesis (Phoenix Copy)|Methanopterin biosynthesis2|Pterin metabolism 3: 1, 1
- ECF class transporters|Biotin biosynthesis: 1, 1
- Glycine and Serine Utilization|Serine Biosynthesis|Glycine cleavage system|Serine-glyoxylate cycle|Glycine Biosynthesis|Folate Biosynthesis|Flavohaemoglobin|Photorespiration (oxidative C2 cycle)|Folate Biosynthesis (Phoenix Copy)|5-FCL-like protein: 1, 2
- One-carbon metabolism by tetrahydropterines|Serine-glyoxylate cycle: 1, 1
- Fatty Acid Biosynthesis FASII|Na+ translocating decarboxylases and related biotin-dependent enzymes: 1, 1
- Protection from Reactive Oxygen Species|Photorespiration (oxidative C2 cycle)|Oxidative stress: 1, 1
- Nonmevalonate Branch of Isoprenoid Biosynthesis|Isoprenoid Biosynthesis: 1, 1
- Glyoxylate bypass|Glyoxylate Synthesis: 1, 1
- Folate Biosynthesis|Folate Biosynthesis (Phoenix Copy)|YgfZ|Methanopterin biosynthesis2|Pterin metabolism 3: 1, 1
- Dehydrogenase complexes|TCA Cycle|Serine-glyoxylate cycle: 1, 2
- Pentose phosphate pathway|YgfZ|De Novo Purine Biosynthesis: 1, 1
- Lipid A-Ara4N pathway ( Polymyxin resistance )|Streptococcal Hyaluronic Acid Capsule|Sucrose Metabolism|Teichuronic acid biosynthesis: 1, 3
- Menaquinone and Phylloquinone Biosynthesis|Muconate lactonizing enzyme family: 1, 1
- Cyanate hydrolysis|Zinc regulated enzymes|CO2 uptake, carboxysome|Carboxysome|Bacterial cyanide production and tolerance mechanisms: 1, 1
- De Novo Pyrimidine Synthesis|Macromolecular synthesis operon: 1, 2
- Inorganic Sulfur Assimilation|Biogenesis of cytochrome c oxidases: 1, 1
- cAMP signaling in bacteria|Stringent Response, (p)ppGpp metabolism|Purine conversions: 1, 1
- Folate Biosynthesis|Folate Biosynthesis (Phoenix Copy)|Chorismate: Intermediate for synthesis of PAPA antibiotics, PABA, anthranilate, 3-hydroxyanthranilate and more.|Tryptophan synthesis: 1, 1
- Histidine Biosynthesis|Purine conversions: 1, 1
- Methionine Biosynthesis|Methionine Degradation: 1, 1
- Glycolysis and Gluconeogenesis, including Archaeal enzymes|Threonine and Homoserine Biosynthesis|Entner-Doudoroff Pathway: 1, 1
- Deoxyribose and Deoxynucleoside Catabolism: 1, 1
- De Novo Purine Biosynthesis|Glutathione-regulated potassium-efflux system and associated functions: 1, 1
- Folate transporters|5-FCL-like protein|One-carbon metabolism by tetrahydropterines: 1, 1
- Glycolysis and Gluconeogenesis, including Archaeal enzymes|Pyruvate metabolism I: anaplerotic reactions, PEP|Glycolysis and Gluconeogenesis: 1, 2
- Maltose and Maltodextrin Utilization: 1, 1
- Thioredoxin-disulfide reductase|Glycine reductase, sarcosine reductase and betaine reductase|pyrimidine conversions|Wyeosine-MimG Biosynthesis: 1, 1
- Polyamine Metabolism|Putrescine utilization pathways: 1, 2
- Peptide methionine sulfoxide reductase: 1, 1
- Pseudomonas quinolone signal PQS|NAD and NADP cofactor biosynthesis global|Tryptophan catabolism: 1, 1
- Folate Biosynthesis|Folate Biosynthesis (Phoenix Copy)|Folate transporters|5-FCL-like protein|One-carbon metabolism by tetrahydropterines|Serine-glyoxylate cycle: 1, 1
- NAD and NADP cofactor biosynthesis global|NAD regulation: 1, 1
- Arginine Deiminase Pathway|Arginine Biosynthesis extended|Arginine Biosynthesis|Arginine and Ornithine Degradation: 1, 1
- Fatty Acid Biosynthesis FASII: 1, 1
- Alginate metabolism|Mannose Metabolism|Perosamine Synthesis Vibrio: 1, 2
- Glycine and Serine Utilization|Serine Biosynthesis: 1, 2
- HPr catabolite repression system: 1, 1
- Dehydrogenase complexes|Acetoin, butanediol metabolism: 1, 2
- Pseudomonas quinolone signal PQS|NAD and NADP cofactor biosynthesis global: 1, 1